AGORA2 Staphylococcus aureus M1510: Pyrimidine synthesis
Organism: Staphylococcus aureus M1510
23 reactions and 14 genes.

- 2 ATP + L-glutamine + Water + Bicarbonate => 2 ADP + Carbamoyl phosphate + L-glutamate + 2 proton + hydrogenphosphate in the cytosol. Carbamoyl-Phosphate Synthase (Glutamine-Hydrolysing) (EC 6.3.5.5), encoded by 1169277.3.1126_4.peg or 1169277.3.1127_1.peg. Rhea 18636; KEGG R00575; MetaNetX MNXR96485.
- L-aspartate + Carbamoyl phosphate => N-Carbamoyl-L-aspartate + proton + hydrogenphosphate in the cytosol. aspartate carbamoyltransferase (EC 2.1.3.2), encoded by 1169277.3.1124_5.peg. Rhea 20016; KEGG R01397; MetaNetX MNXR96080.
- (S)-dihydroorotate + Water <=> N-Carbamoyl-L-aspartate + proton in the cytosol. Dihydroorotase (EC 3.5.2.3), encoded by 1169277.3.1125_6.peg. Rhea 24299; KEGG R01993; MetaNetX MNXR97428.
- ATP + L-glutamine + Water + UTP => ADP + CTP + L-glutamate + 2 proton + hydrogenphosphate in the cytosol. CTP Synthase (Glutamine) (EC 6.3.4.2), encoded by 1169277.3.2120_19.peg. Rhea 26429; KEGG R00573; MetaNetX MNXR96945.
- (S)-dihydroorotate + Ubiquinone-8 => Orotate + Ubiquinol-8 in the cytosol. dihydoorotic acid dehydrogenase (quinone8) (EC 1.3.5.2), encoded by 1169277.3.2579_12.peg. MetaNetX MNXR68704.
- Orotate + 5-Phospho-alpha-D-ribose 1-diphosphate => Orotidine 5-phosphate + Diphosphate in the cytosol. Orotidine-5-phosphate pyrophosphate phosphoribosyltransferase (EC 2.4.2.10), encoded by 1169277.3.1129_13.peg. MetaNetX MNXR69599.
- proton + Orotidine 5-phosphate => Carbon dioxide + UMP in the cytosol. Orotidine-5-Phosphate Decarboxylase (EC 4.1.1.23), encoded by 1169277.3.1128_14.peg. Rhea 11599; KEGG R00965; MetaNetX MNXR102190.
- (S)-dihydroorotate + Menaquinone 8 => Menaquinol 8 + Orotate in the cytosol. dihydroorotic acid (menaquinone-8) (EC 1.3.5.2), encoded by 1169277.3.2579_12.peg. MetaNetX MNXR26702.
- ATP + Uridine => ADP + proton + UMP in the cytosol. Uridine Kinase (ATP:Uridine) (EC 2.7.1.213, 2.7.1.48), encoded by WWS_RS12100. KEGG R00964; MetaNetX MNXR105162.
- Cytidine + dCTP => CMP + dCDP + proton in the cytosol. cytidine kinase (dCTP:Cytidine) (EC 2.7.1.48), encoded by WWS_RS12100. MetaNetX MNXR73903.
- Cytidine + dUTP => CMP + dUDP + proton in the cytosol. cytidine kinase (dUTP:Cytidine) (EC 2.7.1.48), encoded by WWS_RS12100. MetaNetX MNXR73904.
- Cytidine + dATP => CMP + dADP + proton in the cytosol. cytidine kinase (dATP:Cytidine) (EC 2.7.1.48), encoded by WWS_RS12100. MetaNetX MNXR59265.
- Cytidine + dGTP => CMP + dGDP + proton in the cytosol. cytidine kinase (dGTP:Cytidine) (EC 2.7.1.48), encoded by WWS_RS12100. MetaNetX MNXR73843.
- Cytidine + dTTP => CMP + dTDP + proton in the cytosol. cytidine kinase (dTTP:Cytidine) (EC 2.7.1.48), encoded by WWS_RS12100. MetaNetX MNXR73844.
- GTP + Uridine => GDP + proton + UMP in the cytosol. uridine kinase (GTP:Uridine) (EC 2.7.1.48), encoded by WWS_RS12100. KEGG R00968; MetaNetX MNXR105163.
- ITP(3-) + Uridine => proton + IDP(3-) + UMP in the cytosol. uridine kinase (ITP:Uridine) (EC 2.7.1.48), encoded by WWS_RS12100. KEGG R00970; MetaNetX MNXR105164.
- Uridine + UTP => proton + UDP + UMP in the cytosol. uridine kinase (UTP:Uridine) (EC 2.7.1.48), encoded by WWS_RS12100. MetaNetX MNXR73712.
- dCTP + Uridine => dCDP + proton + UMP in the cytosol. uridine kinase (dCTP:Uridine) (EC 2.7.1.48), encoded by WWS_RS12100. MetaNetX MNXR73895.
- dUTP + Uridine => dUDP + proton + UMP in the cytosol. uridine kinase (dUTP:Uridine) (EC 2.7.1.48), encoded by WWS_RS12100. MetaNetX MNXR73896.
- dATP + Uridine => dADP + proton + UMP in the cytosol. uridine kinase (dATP:Uridine) (EC 2.7.1.48), encoded by WWS_RS12100. MetaNetX MNXR59266.
- dGTP + Uridine => dGDP + proton + UMP in the cytosol. uridine kinase (dGTP:Uridine) (EC 2.7.1.48), encoded by WWS_RS12100. MetaNetX MNXR73814.
- dTTP + Uridine => dTDP + proton + UMP in the cytosol. uridine kinase (dTTP:Uridine) (EC 2.7.1.48), encoded by WWS_RS12100. MetaNetX MNXR73845.
- alpha-D-Ribose 5-phosphate + uracil <=> Water + Pseudouridine 5-phosphate in the cytosol. yUMP synthetase (EC 4.2.1.70), encoded by (WWS_RS15250 and WWS_RS10145) or (WWS_RS11525 and unknown genes and WWS_RS12785 and unknown gene and WWS_RS09780). MetaNetX MNXR70083.